One subsystem of GEM_ADVE_OB3b (junwony/OB3b_GEM), a genome-scale metabolic model of an organism or community that the file does not name: 5 reactions and 4 genes.
The model file names no subsystems; reactions are grouped by the subsystem or pathway that their identifiers have in BiGG, VMH, KEGG or MetaCyc, so a group may be only a fragment of its pathway.

1. AMP,sulfite:acceptor oxidoreductase (adenosine-5'-phosphosulfate-forming), EC 1.8.99.2
   APS + FADH2 → FAD + AMP + 2 H+ + Sulfite  (cytosol)
   Genes: ADVE02_v2_13398

2. thiosulfate:cyanide sulfurtranserase, EC 2.8.1.1
   HCN + H2S2O3 ⇌ H+ + Sulfite + Thiocyanate  (cytosol)
   Genes: ADVE02_v2_14259

3. hydrogen-sulfide:NADP+ oxidoreductase, EC 1.8.1.2, 1.8.2.2
   3 H2O + 3 NADP + H2S ⇌ 3 NADPH + 3 H+ + Sulfite  (cytosol)
   Genes: ADVE02_v2_10583

4. AMP,sulfite:thioredoxin-disulfide oxidoreductase(adenosine-5'-phosphosulfate-forming), EC 1.8.4.10
   APS + trdrd → AMP + H+ + Sulfite + trdox  (cytosol)
   Genes: ADVE02_v2_10581

5. adenosine 3',5'-bisphosphate,sulfite:oxidized-thioredoxin oxidoreductase (3'-phosphoadenosine-5'-phosphosulfate -forming), EC 1.8.4.8
   3-phosphoadenylylsulfate + trdrd → Adenosine 3-5-bisphosphate + H+ + Sulfite + trdox  (cytosol)
   Genes: ADVE02_v2_10581

Subsystem: Sulfur metabolism